378_genome (pavan-kumar-s/community_modelling): BAI-PWY
Organism: an organism or community that the file does not name
4 reactions and 1 gene.

- NAD + Lithocholate <=> H+ + NADH + 3-Oxo-5beta-cholanate in the cytosol. 3alpha-Hydroxy-5beta-cholanate:NAD+ oxidoreductase (EC 1.1.1.52), encoded by NODE_1_54150_55727.
- NAD + Cholate <=> H+ + NADH + (5beta,7alpha,12alpha)-7,12-dihydroxy-3-oxocholan-24-oate in the cytosol. 3,7,12-trioxo-5beta-cholanate dehydrogenase (EC 1.1.1.52), encoded by NODE_1_54150_55727.
- NAD + Deoxycholate <=> H+ + NADH + (5beta,12alpha)-12-hydroxy-3-oxocholan-24-oate in the cytosol. 3alpha-hydroxycholanate dehydrogenase (NAD+) utilizing DCA (EC 1.1.1.52), encoded by NODE_1_54150_55727.
- NAD [cytosol] + Cholate [extracellular space] <=> H+ [cytosol] + NADH [cytosol] + (5beta,7alpha,12alpha)-7,12-dihydroxy-3-oxocholan-24-oate [extracellular space]. 3-alpha hydroxysteroid dehydrogenase, NAD+ dependent (EC 1.1.1.52), encoded by NODE_1_54150_55727.